Path2Models BMID000000142255: genome-scale metabolic model of Helicobacter pylori (strain Cuz20)
Generated automatically from KEGG and MetaCyc with the SuBliMinaL Toolbox for the Path2Models project (PMID 24180668). The file also holds 682 placeholder transport steps without genes, one for each metabolite, which are not listed.

The model has 588 reactions, 1306 metabolites and 329 genes. Metabolites by compartment: intracellular 637, extracellular 636, biomass 33.
The model assigns no subsystems; reactions are grouped by the KEGG pathway of their KEGG reaction, so a group may be only a fragment of its pathway. Arrows are two-way because the pipeline did not curate directions.

Subsystems (reactions, genes):
- Purine metabolism: 58, 36
- Fatty acid biosynthesis: 42, 10
- Pyrimidine metabolism: 38, 34
- Glycolysis / Gluconeogenesis: 29, 22
- Arginine and proline metabolism: 29, 15
- Phenylalanine, tyrosine and tryptophan biosynthesis: 27, 17
- Amino sugar and nucleotide sugar metabolism: 24, 21
- Aminoacyl-tRNA biosynthesis: 23, 26
- Alanine, aspartate and glutamate metabolism: 22, 14
- Cysteine and methionine metabolism: 21, 17
- Lipopolysaccharide biosynthesis: 20, 17
- Folate biosynthesis: 19, 13
- Pentose phosphate pathway: 18, 14
- Citrate cycle (TCA cycle): 18, 15
- Pyruvate metabolism: 18, 22
- Methane metabolism: 17, 16
- Terpenoid backbone biosynthesis: 16, 11
- Pantothenate and CoA biosynthesis: 16, 10
- Biotin metabolism: 16, 10
- Glycine, serine and threonine metabolism: 15, 13
- Carbon fixation pathways in prokaryotes: 15, 24
- Glyoxylate and dicarboxylate metabolism: 15, 12
- Glycerophospholipid metabolism: 14, 11
- Carbon fixation in photosynthetic organisms: 13, 11
- Peptidoglycan biosynthesis: 13, 9
- Reactions with no subsystem: 12, 21
- Lysine biosynthesis: 12, 10
- Nicotinate and nicotinamide metabolism: 12, 7
- Porphyrin and chlorophyll metabolism: 12, 13
- Valine, leucine and isoleucine biosynthesis: 11, 2
- Fructose and mannose metabolism: 10, 7
- Glutathione metabolism: 10, 5
- Nitrogen metabolism: 10, 8
- Thiamine metabolism: 10, 7
- Valine, leucine and isoleucine degradation: 9, 12
- Ubiquinone and other terpenoid-quinone biosynthesis: 9, 5
- One carbon pool by folate: 9, 5
- Riboflavin metabolism: 9, 6
- Propanoate metabolism: 7, 12
- Cyanoamino acid metabolism: 6, 4
- D-Glutamine and D-glutamate metabolism: 6, 6
- Phenylalanine metabolism: 6, 3
- Starch and sucrose metabolism: 5, 4
- Galactose metabolism: 5, 4
- Butanoate metabolism: 5, 10
- Biosynthesis of unsaturated fatty acids: 5, 4
- Selenocompound metabolism: 5, 5
- Taurine and hypotaurine metabolism: 4, 5
- Glycerolipid metabolism: 4, 4
- Tryptophan metabolism: 3, 4
- Glucosinolate biosynthesis: 3, 1
- beta-Alanine metabolism: 3, 3
- Tyrosine metabolism: 3, 1
- Vitamin B6 metabolism: 3, 3
- Pentose and glucuronate interconversions: 2, 2
- Fatty acid degradation: 2, 1
- Synthesis and degradation of ketone bodies: 2, 3
- Benzoate degradation: 2, 2
- Sulfur metabolism: 2, 2
- Tropane, piperidine and pyridine alkaloid biosynthesis: 2, 1
- Styrene degradation: 2, 1
- Novobiocin biosynthesis: 2, 2
- Isoquinoline alkaloid biosynthesis: 2, 1
- D-Alanine metabolism: 2, 2
- Streptomycin biosynthesis: 2, 2
- Inositol phosphate metabolism: 1, 1
- Fatty acid elongation: 1, 1
- Lysine degradation: 1, 1
- Atrazine degradation: 1, 2
- Dioxin degradation: 1, 1
- Benzoxazinoid biosynthesis: 1, 1
- Butirosin and neomycin biosynthesis: 1, 1
- Tetracycline biosynthesis: 1, 4
- Aflatoxin biosynthesis: 1, 4
- Arachidonic acid metabolism: 1, 1
- Zeatin biosynthesis: 1, 1
- Xylene degradation: 1, 1
- Biosynthesis of ansamycins: 1, 1
- Phosphonate and phosphinate metabolism: 1, 1
- Aminobenzoate degradation: 1, 1
- Nitrotoluene degradation: 1, 4

Biomass reaction BIOMASS_REACTION: glycine + L-tyrosine zwitterion + L-aspartate(1-) + L-lysinium(1+) + L-threonine zwitterion + L-isoleucine zwitterion + L-leucine zwitterion + L-valine zwitterion + L-argininium(1+) + L-asparagine zwitterion + glutamate(1-) + L-glutamine zwitterion + L-proline + L-histidine zwitterion + L-alanine zwitterion + L-serine + L-cysteine zwitterion + L-methionine zwitterion + L-phenylalanine + L-tryptophan zwitterion + AMP + GMP(3-) + CMP + UMP(2-) + dAMP + dGMP(2-) + dCMP(2-) + dTMP + glycogen + ATP => ADP + phosphate + biomass